Pathway: 2-Oxocarboxylic acid metabolism - Simiaoa sunii
KEGG pathway ssun01210
Organism: Simiaoa sunii (Prokaryotes > Bacteria > Clostridia > Simiaoa)
Genes are placed on KEGG's reference pathway by orthology. The organism may not use every step.
Class: Pathway map

[Valine/isoleucine biosynthesis, pyruvate => valine / 2-oxobutanoate => isoleucine (module M00019, complete in this genome)]
1. Pyruvate => (S)-2-Acetolactate. (S)-2-Acetolactate + CO2 <=> 2 Pyruvate (R00226, EC 2.2.1.6). Catalysed by acetolactate synthase I/II/III large subunit: ilvB (H9Q77_08005), ilvB (H9Q77_09315); acetolactate synthase I/III small subunit: ilvN (H9Q77_08010), ilvN (H9Q77_08015).
2. (S)-2-Acetolactate <=> 3-Hydroxy-3-methyl-2-oxobutanoic acid (R05071, EC 1.1.1.86). Catalysed by ketol-acid reductoisomerase: ilvC (H9Q77_08020).
3. 3-Hydroxy-3-methyl-2-oxobutanoic acid => (R)-2,3-Dihydroxy-3-methylbutanoate. (R)-2,3-Dihydroxy-3-methylbutanoate + NADP+ <=> 3-Hydroxy-3-methyl-2-oxobutanoic acid + NADPH + H+ (R04440, EC 1.1.1.86). Catalysed by ketol-acid reductoisomerase: ilvC.
- Alternative to steps 2-3: (S)-2-Acetolactate => (R)-2,3-Dihydroxy-3-methylbutanoate. (R)-2,3-Dihydroxy-3-methylbutanoate + NADP+ <=> (S)-2-Acetolactate + NADPH + H+ (R04439, EC 1.1.1.86). Catalysed by ketol-acid reductoisomerase: ilvC.
4. (R)-2,3-Dihydroxy-3-methylbutanoate => 3-Methyl-2-oxobutanoic acid. (R)-2,3-Dihydroxy-3-methylbutanoate <=> 3-Methyl-2-oxobutanoic acid + H2O (R04441, EC 4.2.1.9). Catalysed by dihydroxy-acid dehydratase: ilvD (H9Q77_09320).
5. 3-Methyl-2-oxobutanoic acid <=> L-Valine. L-Valine + 2-Oxoglutarate <=> 3-Methyl-2-oxobutanoic acid + L-Glutamate (R01214, EC 2.6.1.42). Catalysed by branched-chain amino acid aminotransferase: H9Q77_10125.
6. New starting compound: 2-Oxobutanoate => (S)-2-Aceto-2-hydroxybutanoate. Pyruvate + 2-Oxobutanoate <=> (S)-2-Aceto-2-hydroxybutanoate + CO2 (R08648, EC 2.2.1.6). Catalysed by acetolactate synthase I/II/III large subunit: ilvB; acetolactate synthase I/III small subunit: ilvN.
7. (S)-2-Aceto-2-hydroxybutanoate <=> (R)-3-Hydroxy-3-methyl-2-oxopentanoate (R05069, EC 1.1.1.86). Catalysed by ketol-acid reductoisomerase: ilvC.
8. (R)-3-Hydroxy-3-methyl-2-oxopentanoate => (R)-2,3-Dihydroxy-3-methylpentanoate. (R)-2,3-Dihydroxy-3-methylpentanoate + NADP+ <=> (R)-3-Hydroxy-3-methyl-2-oxopentanoate + NADPH + H+ (R05068, EC 1.1.1.86). Catalysed by ketol-acid reductoisomerase: ilvC.
9. (R)-2,3-Dihydroxy-3-methylpentanoate => (S)-3-Methyl-2-oxopentanoic acid. (R)-2,3-Dihydroxy-3-methylpentanoate <=> (S)-3-Methyl-2-oxopentanoic acid + H2O (R05070, EC 4.2.1.9). Catalysed by dihydroxy-acid dehydratase: ilvD.
10. (S)-3-Methyl-2-oxopentanoic acid <=> L-Isoleucine. L-Isoleucine + 2-Oxoglutarate <=> (S)-3-Methyl-2-oxopentanoic acid + L-Glutamate (R02199, EC 2.6.1.42). Catalysed by branched-chain amino acid aminotransferase: H9Q77_10125.

[Citrate cycle, first carbon oxidation, oxaloacetate => 2-oxoglutarate (module M00010, complete in this genome)]
1. Oxaloacetate + Acetyl-CoA => Citrate. Citrate + CoA <=> Acetyl-CoA + H2O + Oxaloacetate (R00351, EC 2.3.3.1, 2.3.3.3). Catalysed by citrate synthase: H9Q77_05490; citrate (Re)-synthase: H9Q77_07610.
2. Citrate => Isocitrate. Citrate <=> cis-Aconitate + H2O (R01325, EC 4.2.1.3). Catalysed by aconitate hydratase: H9Q77_02020. Then: Isocitrate <=> cis-Aconitate + H2O (R01900, EC 4.2.1.3). Catalysed by aconitate hydratase: H9Q77_02020. Alternatively: Citrate <=> Isocitrate (R01324, EC 4.2.1.3). Catalysed by aconitate hydratase: H9Q77_02020.
3. Isocitrate => 2-Oxoglutarate. Isocitrate + NADP+ <=> Oxalosuccinate + NADPH + H+ (R01899, EC 1.1.1.42). Catalysed by isocitrate dehydrogenase: H9Q77_07620. Then: Oxalosuccinate <=> 2-Oxoglutarate + CO2 (R00268, EC 1.1.1.42). Catalysed by isocitrate dehydrogenase: H9Q77_07620. Alternatively: Isocitrate + NADP+ <=> 2-Oxoglutarate + CO2 + NADPH + H+ (R00267, EC 1.1.1.42). Catalysed by isocitrate dehydrogenase: H9Q77_07620.

[Ornithine biosynthesis, glutamate => ornithine (module M00028, complete in this genome)]
1. L-Glutamate => N-Acetyl-L-glutamate. Acetyl-CoA + L-Glutamate <=> CoA + N-Acetyl-L-glutamate (R00259, EC 2.3.1.1). Catalysed by glutamate N-acetyltransferase / amino-acid N-acetyltransferase: argJ (H9Q77_04575); N-acetylglutamate synthase: H9Q77_04570.
2. N-Acetyl-L-glutamate => N-Acetyl-L-glutamate 5-phosphate. ATP + N-Acetyl-L-glutamate <=> ADP + N-Acetyl-L-glutamate 5-phosphate (R02649, EC 2.7.2.8). Catalysed by acetylglutamate kinase: argB (H9Q77_04580).
3. N-Acetyl-L-glutamate 5-phosphate => N-Acetyl-L-glutamate 5-semialdehyde. N-Acetyl-L-glutamate 5-semialdehyde + Orthophosphate + NADP+ <=> N-Acetyl-L-glutamate 5-phosphate + NADPH + H+ (R03443, EC 1.2.1.38). Catalysed by N-acetyl-gamma-glutamyl-phosphate reductase: H9Q77_04565.
4. N-Acetyl-L-glutamate 5-semialdehyde => N-Acetylornithine. N-Acetylornithine + 2-Oxoglutarate <=> N-Acetyl-L-glutamate 5-semialdehyde + L-Glutamate (R02283, EC 2.6.1.11). Catalysed by acetylornithine/N-succinyldiaminopimelate aminotransferase: H9Q77_04585.
5. N-Acetylornithine => L-Ornithine. N-Acetylornithine + L-Glutamate <=> L-Ornithine + N-Acetyl-L-glutamate (R02282, EC 2.3.1.35). Catalysed by glutamate N-acetyltransferase / amino-acid N-acetyltransferase: argJ.

[Leucine biosynthesis, 2-oxoisovalerate => 2-oxoisocaproate (module M00432, complete in this genome)]
1. 3-Methyl-2-oxobutanoic acid + Acetyl-CoA => alpha-Isopropylmalate. alpha-Isopropylmalate + CoA <=> Acetyl-CoA + 3-Methyl-2-oxobutanoic acid + H2O (R01213, EC 2.3.3.13). Catalysed by 2-isopropylmalate synthase: H9Q77_00205.
2. alpha-Isopropylmalate => (2R,3S)-3-Isopropylmalate. alpha-Isopropylmalate <=> 2-Isopropylmaleate + H2O (R03968, EC 4.2.1.33). Catalysed by 3-isopropylmalate/(R)-2-methylmalate dehydratase large subunit: leuC (H9Q77_09240); 3-isopropylmalate/(R)-2-methylmalate dehydratase small subunit: leuD (H9Q77_09235). Then: (2R,3S)-3-Isopropylmalate <=> 2-Isopropylmaleate + H2O (R04001, EC 4.2.1.33). Catalysed by 3-isopropylmalate/(R)-2-methylmalate dehydratase large subunit: leuC; 3-isopropylmalate/(R)-2-methylmalate dehydratase small subunit: leuD.
3. (2R,3S)-3-Isopropylmalate => 4-Methyl-2-oxopentanoate. (2R,3S)-3-Isopropylmalate + NAD+ <=> (2S)-2-Isopropyl-3-oxosuccinate + NADH + H+ (R04426, EC 1.1.1.85). Catalysed by 3-isopropylmalate dehydrogenase: leuB (H9Q77_09325). Then: 4-Methyl-2-oxopentanoate + CO2 <=> (2S)-2-Isopropyl-3-oxosuccinate (R01652). Non-enzymatic.

[Isoleucine biosynthesis, pyruvate => 2-oxobutanoate (module M00535, partly present)]
1. Pyruvate => (R)-2-Methylmalate. Reaction R07399. No gene is listed for this step.
2. (R)-2-Methylmalate => 2-Methylmaleate. (R)-2-Methylmalate <=> 2-Methylmaleate + H2O (R03896, EC 4.2.1.35). Catalysed by 3-isopropylmalate/(R)-2-methylmalate dehydratase large subunit: leuC; 3-isopropylmalate/(R)-2-methylmalate dehydratase small subunit: leuD.
3. 2-Methylmaleate => D-erythro-3-Methylmalate. 2-Methylmaleate + H2O <=> D-erythro-3-Methylmalate (R03898, EC 4.2.1.35). Catalysed by 3-isopropylmalate/(R)-2-methylmalate dehydratase large subunit: leuC; 3-isopropylmalate/(R)-2-methylmalate dehydratase small subunit: leuD.
4. D-erythro-3-Methylmalate => 2-Oxobutanoate. 2-Oxobutanoate + CO2 + NADH + H+ <=> D-erythro-3-Methylmalate + NAD+ (R00994, EC 1.1.1.85). Catalysed by 3-isopropylmalate dehydrogenase: leuB.

[Further reactions]
- L-Aspartate => 4-Phospho-L-aspartate. ATP + L-Aspartate <=> ADP + 4-Phospho-L-aspartate (R00480, EC 2.7.2.4). Catalysed by aspartate kinase: H9Q77_10425.
- 4-Phospho-L-aspartate => L-Aspartate 4-semialdehyde. L-Aspartate 4-semialdehyde + Orthophosphate + NADP+ <=> 4-Phospho-L-aspartate + NADPH + H+ (R02291, EC 1.2.1.11). Catalysed by aspartate-semialdehyde dehydrogenase: asd (H9Q77_07465).
- Links 2-Oxoglutarate + L-Phenylalanine and L-Glutamate + Phenylpyruvate. L-Phenylalanine + 2-Oxoglutarate <=> Phenylpyruvate + L-Glutamate (R00694, EC 2.6.1.1). Catalysed by aspartate aminotransferase: H9Q77_01275.
- Links 2-Oxoglutarate + L-Tyrosine and L-Glutamate + 3-(4-Hydroxyphenyl)pyruvate. L-Tyrosine + 2-Oxoglutarate <=> 3-(4-Hydroxyphenyl)pyruvate + L-Glutamate (R00734, EC 2.6.1.1). Catalysed by aspartate aminotransferase: H9Q77_01275.
- 2-Oxobutanoate <=> (S)-2-Aminobutanoate. (S)-2-Aminobutanoate + 2-Oxoglutarate <=> 2-Oxobutanoate + L-Glutamate (R10991, EC 2.6.1.42). Catalysed by branched-chain amino acid aminotransferase: H9Q77_10125.
- Oxaloacetate <=> L-Aspartate. L-Aspartate + 2-Oxoglutarate <=> Oxaloacetate + L-Glutamate (R00355, EC 2.6.1.1). Catalysed by aspartate aminotransferase: H9Q77_01275.
- alpha-Isopropylmalate => (2R,3S)-3-Isopropylmalate. (2R,3S)-3-Isopropylmalate <=> alpha-Isopropylmalate (R10170, EC 4.2.1.33). Catalysed by 3-isopropylmalate/(R)-2-methylmalate dehydratase large subunit: leuC; 3-isopropylmalate/(R)-2-methylmalate dehydratase small subunit: leuD.
- (2R,3S)-3-Isopropylmalate => 4-Methyl-2-oxopentanoate. (2R,3S)-3-Isopropylmalate + NAD+ <=> 4-Methyl-2-oxopentanoate + CO2 + NADH + H+ (R10052, EC 1.1.1.85). Catalysed by 3-isopropylmalate dehydrogenase: leuB.
- 4-Methyl-2-oxopentanoate <=> L-Leucine. L-Leucine + 2-Oxoglutarate <=> 4-Methyl-2-oxopentanoate + L-Glutamate (R01090, EC 2.6.1.42). Catalysed by branched-chain amino acid aminotransferase: H9Q77_10125.
- 2-(2'-Methylthio)ethylmalic acid <=> 3-(2'-Methylthio)ethylmalic acid (R08620, EC 4.2.1.170). Catalysed by 3-isopropylmalate/(R)-2-methylmalate dehydratase large subunit: leuC.
- Links 2-Oxo-5-methylthiopentanoic acid and Homomethionine. 2-Oxo-5-methylthiopentanoic acid + L-Amino acid <=> Homomethionine + 2-Oxo acid (R08622, EC 2.6.1.-). Catalysed by branched-chain amino acid aminotransferase: H9Q77_10125.
- 2-(3'-Methylthio)propylmalic acid <=> 3-(3'-Methylthio)propylmalic acid (R08624, EC 4.2.1.170). Catalysed by 3-isopropylmalate/(R)-2-methylmalate dehydratase large subunit: leuC.
- Links 2-Oxo-6-methylthiohexanoic acid and Dihomomethionine. 2-Oxo-6-methylthiohexanoic acid + L-Amino acid <=> Dihomomethionine + 2-Oxo acid (R08626, EC 2.6.1.-). Catalysed by branched-chain amino acid aminotransferase: H9Q77_10125.
- 2-(4'-Methylthio)butylmalic acid <=> 3-(4'-Methylthio)butylmalic acid (R08628, EC 4.2.1.170). Catalysed by 3-isopropylmalate/(R)-2-methylmalate dehydratase large subunit: leuC.
- 2-(5'-Methylthio)pentylmalic acid <=> 3-(5'-Methylthio)pentylmalic acid (R08634, EC 4.2.1.170). Catalysed by 3-isopropylmalate/(R)-2-methylmalate dehydratase large subunit: leuC.
- 2-(6'-Methylthio)hexylmalic acid <=> 3-(6'-Methylthio)hexylmalic acid (R08641, EC 4.2.1.170). Catalysed by 3-isopropylmalate/(R)-2-methylmalate dehydratase large subunit: leuC.
- 2-(7'-Methylthio)heptylmalic acid <=> 3-(7'-Methylthio)heptylmalic acid (R08645, EC 4.2.1.170). Catalysed by 3-isopropylmalate/(R)-2-methylmalate dehydratase large subunit: leuC.

[Modules complete in this genome]
- Valine/isoleucine biosynthesis, pyruvate => valine / 2-oxobutanoate => isoleucine (M00019)
- Ornithine biosynthesis, glutamate => ornithine (M00028)
- Citrate cycle, first carbon oxidation, oxaloacetate => 2-oxoglutarate (M00010)
- Leucine biosynthesis, 2-oxoisovalerate => 2-oxoisocaproate (M00432)
